A KEGG organism pathway
Organism: Moraxella catarrhalis 25240 (Prokaryotes > Bacteria > other Gammaproteobacteria > Moraxella)
The steps and any description are KEGG's general ones. This genome's genes are matched to them by orthology.

[Genes]
  rnc (DR90_259): ribonuclease III [K03685; EC 3.1.26.3]
  orn (DR90_1275): oligoribonuclease [K13288; EC 3.1.-.-]

Name of this pathway: Ribosome biogenesis in eukaryotes - Moraxella catarrhalis 25240
KEGG pathway mcs03008
Class: Genetic Information Processing > Translation
